Path2Models BMID000000140589: Primary bile acid biosynthesis
Organism: Slackia heliotrinireducens (strain ATCC 29202 / DSM 20476 / NCTC 11029 / RHS 1)
2 reactions and 1 gene.
The model assigns no subsystems; reactions are grouped by the KEGG pathway of their KEGG reaction, so a group may be only a fragment of its pathway. Arrows are two-way because the pipeline did not curate directions.

1. Glycocholate amidohydrolase (MNXR5927_i), EC 3.5.1.24
   glycocholate + H2O <-> glycine + cholate  (intracellular)
   Genes: Shel_12270

2. Taurocholate amidohydrolase (MNXR35763_i), EC 3.5.1.24
   H2O + Taurocholate <-> taurine + cholate  (intracellular)
   Genes: Shel_12270